AGORA2 Acinetobacter baumannii AB210: Fatty acid oxidation
Organism: Acinetobacter baumannii AB210
8 reactions and 11 genes.

- Acetyl-CoA + Butanoyl-CoA <=> 3-Oxohexanoyl-CoA + CoA in the cytosol. acetyl-CoA C-acyltransferase (butanoyl-CoA) (r) (EC 2.3.1.16), encoded by (AB210_RS21835 or AB210_RS21790 or AB210_RS13705 or AB210_RS09010 or AB210_RS20250) or (AB210_RS16675 or AB210_RS13705 or AB210_RS09010 or AB210_RS21835 or AB210_RS21790 or AB210_RS15865 or AB210_RS16480 or AB210_RS20250).
- Acetyl-CoA + Hexanoyl-CoA (n-C6:0CoA) <=> 3-Oxooctanoyl-CoA + CoA in the cytosol. acetyl-CoA C-acyltransferase (hexanoyl-CoA) (r) (EC 2.3.1.16), encoded by AB210_RS21790 or AB210_RS21835 or AB210_RS20250 or AB210_RS09010 or AB210_RS13705.
- Acetyl-CoA + Octanoyl-CoA (n-C8:0CoA) <=> 3-Oxodecanoyl-CoA + CoA in the cytosol. acetyl-CoA C-acyltransferase (octanoyl-CoA) (r) (EC 2.3.1.16), encoded by AB210_RS13705 or AB210_RS09010 or AB210_RS20250 or AB210_RS21835 or AB210_RS21790.
- Acetyl-CoA + Decanoyl-CoA (n-C10:0CoA) <=> 3-Oxododecanoyl-CoA + CoA in the cytosol. acetyl-CoA C-acyltransferase (decanoyl-CoA) (r) (EC 2.3.1.16), encoded by AB210_RS13705 or AB210_RS09010 or AB210_RS20250 or AB210_RS21835 or AB210_RS21790.
- Acetyl-CoA + Dodecanoyl-CoA (n-C12:0CoA) <=> 3-Oxotetradecanoyl-CoA + CoA in the cytosol. acetyl-CoA C-acyltransferase (dodecanoyl-CoA) (r) (EC 2.3.1.16), encoded by AB210_RS13705 or AB210_RS09010 or AB210_RS20250 or AB210_RS21835 or AB210_RS21790.
- Acetyl-CoA + Tetradecanoyl-CoA (n-C14:0CoA) <=> 3-oxopalmitoyl-CoA(4-) + CoA in the cytosol. acetyl-CoA C-acyltransferase (tetradecanoyl-CoA) (r) (EC 2.3.1.16), encoded by AB210_RS21835 or AB210_RS21790 or AB210_RS09010 or AB210_RS13705 or AB210_RS20250.
- acyl carrier protein + Acetyl-CoA <=> Acetyl-ACP + CoA in the cytosol. Acetyl Coenzyme A Acp Transacylase (EC 2.3.1.38), encoded by AB210_RS16965 and unknown gene.
- acyl carrier protein + Malonyl-CoA <=> CoA + Malonyl-[acyl-carrier protein] in the cytosol. Malonyl Coenzyme A-Acp Transacylase (EC 2.3.1.85), encoded by AB210_RS07860 or AB210_RS09775.

Genes: AB210_RS21835, AB210_RS21790, AB210_RS13705, AB210_RS09010, AB210_RS20250, AB210_RS16675, AB210_RS15865, AB210_RS16480, AB210_RS16965, AB210_RS07860, AB210_RS09775